AGORA2 Streptococcus mutans A19: Urea cycle
Organism: Streptococcus mutans A19
7 reactions and 8 genes.

- Acetyl-CoA + L-glutamate → N-acetyl-L-glutamate(2-) + CoA + H+ in the cytosol. N-acetylglutamate synthase (EC 2.3.1.1), encoded by SMU58_RS05010. MetaNetX MNXR30582.
- 2-acetamido-5-oxopentanoate + NADP+ + phosphate ⇌ N-acetyl-L-gamma-glutamyl phosphate(3-) + H+ + NADPH in the cytosol. N-acetyl-g-glutamyl-phosphate reductase (EC 1.2.1.38), encoded by SMU58_RS05005 or WP_002275798.1. MetaNetX MNXR571.
- L-Glutamate 5-semialdehyde → 1-Pyrroline-5-carboxylate + H2O + H+ in the cytosol. L-Glutamate 5-Semialdehyde Dehydratase (Spontaneous), no gene assigned. Rhea 28237; KEGG R03314; MetaNetX MNXR99897.
- L-arginine + Glycine ⇌ guanidinoacetic acid + Ornithine in the cytosol. Glycine Amidinotransferase, Cytosolic (EC 2.1.4.1), encoded by SMU58_RS00700. MetaNetX MNXR100312.
- Carbamoyl phosphate + Ornithine ⇌ L-citrulline + H+ + phosphate in the cytosol. ornithine carbamoyltransferase (EC 2.1.3.3), encoded by WP_002264700.1 or SMU58_RS02785. MetaNetX MNXR51003.
- H+ + Ornithine → CO2 + Putrescine in the cytosol. Ornithine Decarboxylase (EC 4.1.1.17), encoded by SMU58_RS01290 or I6L88_RS01175 [WP_002264059.1]. Rhea 22967; KEGG R00670; MetaNetX MNXR102209.
- S-Adenosylmethioninamine + Putrescine → 5-Methylthioadenosine + H+ + Spermidine in the cytosol. Spermidine Synthase (EC 2.5.1.16), no gene assigned. KEGG R01920; MetaNetX MNXR95860.